Path2Models BMID000000142581: Biosynthesis of siderophore group nonribosomal peptides
Organism: Listeria monocytogenes SLCC2372
1 reaction and 1 gene.
The model assigns no subsystems; reactions are grouped by the KEGG pathway of their KEGG reaction, so a group may be only a fragment of its pathway. Arrows are two-way because the pipeline did not curate directions.

- chorismate(2-) ⇌ isochorismate(2-) in the intracellular. chorismate hydroxymutase (EC 5.4.4.2, 5.4.99.6), encoded by LMOSLCC2372_1741. KEGG R01717.